1307444.5 (emmamglass/Bacterial_Pathogens_GENRE_Database): Phenylalanine metabolism
Organism: Fusobacterium hwasookii ChDC F300
9 reactions and 17 genes.
The model file names no subsystems; reactions are grouped by the subsystem or pathway that their identifiers have in BiGG, VMH, KEGG or MetaCyc, so a group may be only a fragment of its pathway.
Identifiers like fhw:RN87_08035 are KEGG genes, often of other species, which seem to stand in for this genome's matching genes.

reaction | equation | compartment | EC | gene rule | PMID
3-Hydroxyadipyl-Coa Dehydrogenase | (3S)-3-Hydroxyadipyl-CoA + NAD ⇌ 3-Oxoadipyl-CoA + NADH + H+ | cytosol | 1.1.1.157, 1.1.1.35 | fhw:RN87_08035 | -
N-Benzoylglycine amidohydrolase | Hippurate + H2O ⇌ Benzoate + Glycine | cytosol | 3.5.1.32 | avi:Avi_4372 or labp:FJ695_12265 or ece:Z5522 or bapi:BBC0122_000750 or ngl:RG1141_CH37520 or smx:SM11_chr0186 | -
2-hydroxy-6-ketononotrienedioate hydrolase | 2-Hydroxy-6-ketononatrienedioate + H2O → Oxopent-4-enoate + H+ + Fumarate | cytosol | 3.7.1.-, 3.7.1.14 | este:HNV03_09340 | -
2-Hydroxy-6-Oxonona-2,4-Diene-1,9-Dioate Succinylhydrolase | 2-Hydroxy-6-oxonona-2,4-diene-1,9-dioate + H2O → Succinate + H+ + Oxopent-4-enoate | cytosol | 3.7.1.-, 3.7.1.14 | este:HNV03_09340 | -
Phenylalanine Transaminase | Phenylpyruvate + L-Glutamate ⇌ 2-Oxoglutarate + L-Phenylalanine | cytosol | 2.6.1.1, 2.6.1.5, 2.6.1.57 | fhw:RN87_09730 or fhw:RN87_08730 | -
Acetaldehyde Dehydrogenase (Acetylating) | NAD + CoA + Acetaldehyde ⇌ NADH + Acetyl-CoA + H+ | cytosol | 1.2.1.10 | cno:NT01CX_0488 | -
Caffeoyl-CoA O-methyltransferase | Caffeoyl-CoA + S-Adenosyl-L-methionine ⇌ Feruloyl-CoA + S-Adenosyl-homocysteine + H+ | cytosol | 2.1.1.104 | fnu:FN0314 | -
2-phenylacetamide amidohydrolase | 2-Phenylacetamide + H2O + H+ ⇌ NH3 + PACT | cytosol | 3.5.1.4 | lagg:B0E33_10030 or vei:Veis_0353 | -
Phenylacetate-Coa Ligase | PACT + ATP + CoA → Phenylacetyl-CoA + PPi + AMP + 2 H+ | cytosol | 6.2.1.30 | dba:Dbac_1405 or dov:DSCO28_35770 or hau:Haur_0374 | -